Seed224308_1_SEED_model: B. subtilis (wbryant/incognito): Histidine metabolism
Organism: an organism or community that the file does not name
15 reactions and 19 genes.
The model file names no subsystems; reactions are grouped by the subsystem or pathway that their identifiers have in BiGG, VMH, KEGG or MetaCyc, so a group may be only a fragment of its pathway.

1. 1-(5-Phospho-D-ribosyl)-ATP:pyrophosphate phosphoribosyl-transferase (rxn00789), EC 2.4.2.17
   ATP + PRPP => PPi + Phosphoribosyl-ATP  (cytosol)
   Genes: Bsu3489 and Bsu3490

2. Phosphoribosyl-ATP pyrophosphohydrolase (rxn02834), EC 3.6.1.31
   H2O + Phosphoribosyl-ATP => Phosphoribosyl-AMP + PPi  (cytosol)
   Genes: Bsu3483

3. 1-(5-phospho-D-ribosyl)-AMP 1,6-hydrolase (rxn02835), EC 3.5.4.19
   H2O + Phosphoribosyl-AMP <=> phosphoribosylformiminoaicar-phosphate  (cytosol)
   Genes: Bsu3483

4. N-(5'-Phospho-D-ribosylformimino)-5-amino-1- (rxn03175), EC 5.3.1.16
   phosphoribosylformiminoaicar-phosphate <=> phosphoribulosylformimino-AICAR-phosphate  (cytosol)
   Genes: Bsu3485

5. Imidazole-glycerol-3-phosphate synthase (rxn03135), EC 2.4.2.-, 4.1.3.-, 4.3.2.10
   phosphoribulosylformimino-AICAR-phosphate + L-Glutamine => H+ + AICAR + L-Glutamate + D-erythro-imidazol-glycerol-phosphate  (cytosol)
   Genes: Bsu3484 and Bsu3486

6. 5-Amino-2-oxopentanoate:2-oxoglutarate aminotransferase (rxn02320), EC 2.6.1.9
   L-histidinol-phosphate + 2-Oxoglutarate <=> imidazole acetol-phosphate + L-Glutamate  (cytosol)
   Genes: Bsu2261

7. N-Formimino-L-glutamate formiminohydrolase (rxn01639), EC 3.5.3.8
   Formamide + L-Glutamate => N-Formimino-L-glutamate + H2O  (cytosol)
   Genes: Bsu3934

8. D-erythro-1-(Imidazol-4-yl)glycerol 3-phosphate hydro-lyase (rxn02473), EC 4.2.1.19
   D-erythro-imidazol-glycerol-phosphate => imidazole acetol-phosphate + H2O  (cytosol)
   Genes: Bsu3487

9. 4,5-Dihydro-4-oxo-5-imidazolepropanoate hydro-lyase (rxn02085), EC 4.2.1.49
   4-Imidazolone-5-propanoate <=> H2O + Urocanate  (cytosol)
   Genes: Bsu3932

10. 4-imidazolone-5-propanoate amidohydrolase (rxn01642), EC 3.5.2.7
   H2O + 4-Imidazolone-5-propanoate => N-Formimino-L-glutamate  (cytosol)
   Genes: Bsu3933

11. Imidazole acetaldehyde:NAD+ oxidoreductase (rxn02853), EC 1.2.1.3
   Imidazole acetaldehyde + H2O + NAD <=> 2 H+ + NADH + 4-Imidazoleacetate  (cytosol)
   Genes: Bsu1931 or Bsu3792 or Bsu3879 or Bsu3982 or Bsu0735

12. L-Histidinol-phosphate phosphohydrolase (rxn02160), EC 3.1.3.15
   H2O + L-histidinol-phosphate => L-Histidinol + H+ + Phosphate  (cytosol)
   Genes: Bsu2958

13. L-Histidinol:NAD+ oxidoreductase (rxn02159), EC 1.1.1.23
   L-Histidinol + NAD <=> L-Histidinal + H+ + NADH  (cytosol)
   Genes: Bsu3488

14. L-Histidinal:NAD+ oxidoreductase (rxn00863), EC 1.1.1.23
   L-Histidinal + H2O + NAD <=> 2 H+ + L-Histidine + NADH  (cytosol)
   Genes: Bsu3488

15. L-Histidine ammonia-lyase (rxn00867), EC 4.3.1.3
   L-Histidine => NH3 + Urocanate  (cytosol)
   Genes: Bsu3931

Genes: Bsu3483, Bsu3484, Bsu3486, Bsu3489, Bsu3490, Bsu3931, Bsu2261, Bsu3932, Bsu3933, Bsu3934, Bsu3487, Bsu3485, Bsu3488, Bsu1931, Bsu3792, Bsu3879, Bsu3982, Bsu0735, Bsu2958